# Monobactam biosynthesis - Microbacterium sp. 1.5R
KEGG pathway micr00261
Organism: Microbacterium sp. 1.5R (Prokaryotes > Bacteria > Actinomycetota > Microbacterium)
Genes are placed on KEGG's reference pathway by orthology. The organism may not use every step.
Class: Metabolism > Biosynthesis of other secondary metabolites

Reactions
* L-Aspartate => 4-Phospho-L-aspartate. ATP + L-Aspartate <=> ADP + 4-Phospho-L-aspartate (R00480, EC 2.7.2.4). Catalysed by aspartate kinase: BMW26_12615.
* Pyruvate + L-Aspartate 4-semialdehyde => (2S,4S)-4-Hydroxy-2,3,4,5-tetrahydrodipicolinate. L-Aspartate 4-semialdehyde + Pyruvate <=> (2S,4S)-4-Hydroxy-2,3,4,5-tetrahydrodipicolinate + H2O (R10147, EC 4.3.3.7). Catalysed by 4-hydroxy-tetrahydrodipicolinate synthase: BMW26_07160, BMW26_16205, BMW26_16410.
* (2S,4S)-4-Hydroxy-2,3,4,5-tetrahydrodipicolinate => 2,3,4,5-Tetrahydrodipicolinate. 2,3,4,5-Tetrahydrodipicolinate + NAD+ + H2O <=> (2S,4S)-4-Hydroxy-2,3,4,5-tetrahydrodipicolinate + NADH + H+ (R04198, EC 1.17.1.8). Catalysed by 4-hydroxy-tetrahydrodipicolinate reductase: BMW26_07115.
* (2S,4S)-4-Hydroxy-2,3,4,5-tetrahydrodipicolinate => 2,3,4,5-Tetrahydrodipicolinate. 2,3,4,5-Tetrahydrodipicolinate + NADP+ + H2O <=> (2S,4S)-4-Hydroxy-2,3,4,5-tetrahydrodipicolinate + NADPH + H+ (R04199, EC 1.17.1.8). Catalysed by 4-hydroxy-tetrahydrodipicolinate reductase: BMW26_07115.

Other genes on the map
* BMW26_12610: aspartate-semialdehyde dehydrogenase [K00133; EC 1.2.1.11]
